Starch and sucrose metabolism in Eubacterium sp. CAG:115
Subsystem of 1262878.0 (lanl/friendlyNets), a genome-scale metabolic model of Eubacterium sp. CAG:115. It holds 7 reactions and 13 genes.
The model file names no subsystems; reactions are grouped by the subsystem or pathway that their identifiers have in BiGG, VMH, KEGG or MetaCyc, so a group may be only a fragment of its pathway.

- ATP + Glucose-1-phosphate => ADPglucose + PPi in the cytosol. ATP:alpha-D-glucose-1-phosphate adenylyltransferase (EC 2.7.7.27), encoded by CCY73622.1 and CCY73623.1.
- Phosphate + Maltose <=> beta-D-Glucose 1-phosphate + D-Glucose in the cytosol. Maltose:phosphate 1-beta-D-glucosyltransferase (EC 2.4.1.8), encoded by CCY74651.1 or CCY72302.1 or CCY72456.1 or CCY72455.1.
- Maltose + Maltotetraose <=> D-Glucose + Maltopentaose in the cytosol. Amylomaltase (maltotetraose) (EC 2.4.1.25, 2.4.1.8, 3.2.1.20), encoded by CCY73576.1 or CCY72303.1.
- Maltose + Maltopentaose <=> Maltohexaose + D-Glucose in the cytosol. Amylomaltase (maltopentaose) (EC 2.4.1.25, 2.4.1.8, 3.2.1.20), encoded by CCY73576.1 or CCY72303.1.
- Amylotriose + Maltose <=> D-Glucose + Maltotetraose in the cytosol. Amylomaltase (maltotriose) (EC 2.4.1.25, 2.4.1.8, 3.2.1.20), encoded by CCY73576.1 or CCY72303.1.
- CTP + Glucose-1-phosphate => CDP-glucose + PPi in the cytosol. CTP:alpha-D-glucose-1-phosphate cytidylyltransferase (EC 2.7.7.33), encoded by CCY72512.1.
- CELB + H2O => 2 D-Glucose in the cytosol. cellobiose glucohydrolase (EC 3.2.1.21, 3.2.1.74), encoded by CCY72308.1 or CCY73931.1 or CCY73629.1 or CCY73630.1.